SRR9206372.asm1 (Gibbons-Lab/2021_microbiome_course_data): Transport
Organism: an organism or community that the file does not name
107 reactions and 55 genes.
The model file names no subsystems; reactions are grouped by the subsystem or pathway that their identifiers have in BiGG, VMH, KEGG or MetaCyc, so a group may be only a fragment of its pathway.

1. 3 methylbutanoic acid transport H symport (3MBAt6)
   3 methylbutanoic acid [cytosol] + H+ [cytosol] ⇌ 3 methylbutanoic acid [extracellular space] + H+ [extracellular space]

2. Trans-4-Hydroxy-L-proline transport (transport mechanism unknown - evidence from biolog data) (4HPRO_LT_Et)
   Trans 4 Hydroxy L proline [extracellular space] ⇌ Trans 4 Hydroxy L proline [cytosol]

3. N-Acetyl-D-glucosamine transport via PEP:Pyr PTS (ACGApts)
   N-Acetyl-D-glucosamine [extracellular space] + Phosphoenolpyruvate [cytosol] → N-Acetyl-D-glucosamine 6-phosphate [cytosol] + Pyruvate [cytosol]
   Genes: k141_54_62

4. Galactose transport via PTS (GALpts)
   D-Galactose [extracellular space] + Phosphoenolpyruvate [cytosol] ⇌ D-Galactose 6-phosphate [cytosol] + Pyruvate [cytosol]
   Genes: k141_54_62

5. L-alanine transport via ABC system (ALAabc)
   L-Alanine [extracellular space] + ATP [cytosol] + H2O [cytosol] → ADP [cytosol] + L-Alanine [cytosol] + H+ [cytosol] + Phosphate [cytosol]
   Genes: k141_43_414 or k141_48_8 or k141_5_19

6. ARBT6Pt
   Arbutin 6-phosphate [extracellular space] ⇌ Arbutin 6-phosphate [cytosol]

7. Arbutin transport via PEPPyr PTS (ARBTpts)
   Arbutin [extracellular space] + Phosphoenolpyruvate [cytosol] → Arbutin 6-phosphate [cytosol] + Pyruvate [cytosol]
   Genes: k141_54_62

8. L-arabinose transport via proton symport (ARBt2r)
   L-Arabinose [extracellular space] + H+ [extracellular space] → L-Arabinose [cytosol] + H+ [cytosol]
   Genes: k141_43_125

9. L-aspartate transport via ABC system (ASPabc), EC 3.6.3.21
   L-Aspartate [extracellular space] + ATP [cytosol] + H2O [cytosol] → ADP [cytosol] + L-Aspartate [cytosol] + H+ [cytosol] + Phosphate [cytosol]
   Genes: k141_34_161 or k141_43_414 or k141_48_8

10. Calcium efflux  via ABC system (CA2abc1), EC 3.6.3.8
   ATP [cytosol] + Calcium [cytosol] + H2O [cytosol] → ADP [cytosol] + Calcium [extracellular space] + H+ [cytosol] + Phosphate [cytosol]
   Genes: k141_17_9

11. Cadmium transport out via ABC system (CD2abc1), EC 3.6.3.3, 3.6.3.46
   ATP [cytosol] + Cadmium [cytosol] + H2O [cytosol] → ADP [cytosol] + Cadmium [extracellular space] + H+ [cytosol] + Phosphate [cytosol]
   Genes: k141_38_93 or k141_43_118

12. Cadminum transport out via antiport (CD2t4)
   Cadmium [cytosol] + H+ [extracellular space] + Potassium [extracellular space] → Cadmium [extracellular space] + H+ [cytosol] + Potassium [cytosol]
   Genes: k141_38_34

13. Choline transport via ABC system (CHLabc)
   ATP [cytosol] + Choline [extracellular space] + H2O [cytosol] → ADP [cytosol] + Choline [cytosol] + H+ [cytosol] + Phosphate [cytosol]
   Genes: k141_30_110 or k141_48_76

14. L-cysteine transport via ABC system (CYSabc), EC 3.6.3.21
   ATP [cytosol] + L-Cysteine [extracellular space] + H2O [cytosol] → ADP [cytosol] + L-Cysteine [cytosol] + H+ [cytosol] + Phosphate [cytosol]
   Genes: k141_24_202 or k141_43_414 or k141_48_8

15. Major Facilitator(MFS) TCDB:2.A.1.14.6 (Clt)
   Chloride [extracellular space] ⇌ Chloride [cytosol]
   Genes: k141_30_45

16. D-alanine transport via proton symport (DALAt2r)
   D-Alanine [extracellular space] + H+ [extracellular space] → D-Alanine [cytosol] + H+ [cytosol]
   Genes: k141_43_153

17. Dodecanoate transport via proton symport (DDCAt2pp)
   Dodecanoate (n-C12:0) [periplasm] + H+ [periplasm] → Dodecanoate (n-C12:0) [cytosol] + H+ [cytosol]

18. Dihydroxyacetone transport via facilitated diffusion (DHAt)
   Dihydroxyacetone [extracellular space] ⇌ Dihydroxyacetone [cytosol]
   Genes: k141_16_77

19. Diacetyl diffusion (DIACTt)
   Diacetyl [cytosol] ⇌ Diacetyl [extracellular space]

20. D-serine transport via proton symport (DSERt2)
   H+ [extracellular space] + D-Serine [extracellular space] → H+ [cytosol] + D-Serine [cytosol]
   Genes: k141_43_153

21. Ethanolamine transport inout via proton symport (ETHAt6)
   Ethanolamine [extracellular space] + H+ [extracellular space] → Ethanolamine [cytosol] + H+ [cytosol]

22. Iron (II) transport via ABC system (FE2abc)
   ATP [cytosol] + Fe2+ [extracellular space] + H2O [cytosol] → ADP [cytosol] + Fe2+ [cytosol] + H+ [cytosol] + Phosphate [cytosol]
   Genes: k141_43_274 or k141_54_44

23. Iron (III) transport via ABC system (FE3abc), EC 3.6.3.30
   ATP [cytosol] + Iron (Fe3+) [extracellular space] + H2O [cytosol] → ADP [cytosol] + Iron (Fe3+) [cytosol] + H+ [cytosol] + Phosphate [cytosol]
   Genes: k141_16_203 or k141_38_88 or k141_43_274 or k141_43_275 or (k141_16_203 and k141_43_275) or (k141_43_274 and k141_43_275) or (k141_48_8 and k141_5_19)

24. Iron  III  dicitrate transport via ABC system (FEDCabc)
   ATP [cytosol] + 2 Citrate [extracellular space] + Iron (Fe3+) [extracellular space] + H2O [cytosol] → ADP [cytosol] + 2 Citrate [cytosol] + Iron (Fe3+) [cytosol] + H+ [cytosol] + Phosphate [cytosol]
   Genes: k141_43_275 or k141_43_319 or (k141_38_88 and k141_43_275)

25. Formate transport in via proton symport (FORt2)
   Formate [extracellular space] + H+ [extracellular space] → Formate [cytosol] + H+ [cytosol]
   Genes: k141_24_169

26. D-fructose transport via PEP:Pyr PTS (FRUpts)
   D-Fructose [extracellular space] + Phosphoenolpyruvate [cytosol] → D-Fructose 1-phosphate [cytosol] + Pyruvate [cytosol]
   Genes: k141_54_62

27. D-fructose transport in via proton symport (periplasm) (FRUt3)
   D-Fructose [periplasm] + H+ [periplasm] → D-Fructose [cytosol] + H+ [cytosol]
   Genes: k141_43_125

28. Galactitol transport via PEP:Pyr PTS (GALTpts)
   Galactitol [extracellular space] + Phosphoenolpyruvate [cytosol] → Galactitol 1-phosphate [cytosol] + Pyruvate [cytosol]
   Genes: k141_54_62

29. D-Galacturonate transport (transport mechanism unknown - evidence from biolog data) (GALUR_Et)
   D-Galacturonate [extracellular space] ⇌ D-Galacturonate [cytosol]

30. D-galacturonate transport via proton symport, reversible (GALURt2r)
   D-Galacturonate [extracellular space] + H+ [extracellular space] → D-Galacturonate [cytosol] + H+ [cytosol]
   Genes: k141_16_17

31. D galactose transport in via proton symport (GALt2)
   D-Galactose [extracellular space] + H+ [extracellular space] → D-Galactose [cytosol] + H+ [cytosol]
   Genes: k141_35_19 or k141_43_125

32. D-glucosamine transport via PEP:Pyr PTS (GAMpts)
   D-Glucosamine [extracellular space] + Phosphoenolpyruvate [cytosol] → D-Glucosamine 6-phosphate [cytosol] + Pyruvate [cytosol]
   Genes: k141_54_62

33. D-glucuronate transport via proton symport, reversible (GLCURt2r)
   D-Glucuronate [extracellular space] + H+ [extracellular space] → D-Glucuronate [cytosol] + H+ [cytosol]
   Genes: k141_16_149 or k141_16_17

34. D-glucose transport via PEP:Pyr PTS (GLCpts)
   D-Glucose [extracellular space] + Phosphoenolpyruvate [cytosol] → D-Glucose 6-phosphate [cytosol] + Pyruvate [cytosol]
   Genes: k141_54_62

35. L-glutamine transport via ABC system (GLNabc), EC 3.6.3.21
   ATP [cytosol] + L-Glutamine [extracellular space] + H2O [cytosol] → ADP [cytosol] + L-Glutamine [cytosol] + H+ [cytosol] + Phosphate [cytosol]
   Genes: k141_24_202 or k141_34_161 or k141_43_414 or k141_48_193 or k141_48_8

36. Glucan transport via ATP transporter (GLUCAN2abc)
   ATP [cytosol] + Beta-1,3/1,4-glucan (Barley, n=6, Glc beta1->3,4 Glc) [extracellular space] + H2O [cytosol] → ADP [cytosol] + Beta-1,3/1,4-glucan (Barley, n=6, Glc beta1->3,4 Glc) [cytosol] + H+ [cytosol] + Phosphate [cytosol]

37. Glucan transport via ATP transporter (GLUCANabc)
   ATP [cytosol] + Beta-1,3/1,4-glucan (Barley, n=4, Glc beta1->3,4 Glc) [extracellular space] + H2O [cytosol] → ADP [cytosol] + Beta-1,3/1,4-glucan (Barley, n=4, Glc beta1->3,4 Glc) [cytosol] + H+ [cytosol] + Phosphate [cytosol]

38. L-glutamate transport via ABC system (GLUabc), EC 3.6.3.21
   ATP [cytosol] + L-Glutamate [extracellular space] + H2O [cytosol] → ADP [cytosol] + L-Glutamate [cytosol] + H+ [cytosol] + Phosphate [cytosol]
   Genes: k141_34_161 or k141_43_414 or k141_48_8

39. Glycerol 3 phosphate transport in via proton symport (GLY3Pt2)
   Glycerol 3-phosphate [extracellular space] + H+ [extracellular space] → Glycerol 3-phosphate [cytosol] + H+ [cytosol]
   Genes: k141_30_118

40. Glycine betaine transport via ABC system (GLYBabc)
   ATP [cytosol] + Glycine betaine [extracellular space] + H2O [cytosol] → ADP [cytosol] + Glycine betaine [cytosol] + H+ [cytosol] + Phosphate [cytosol]
   Genes: k141_30_110 or k141_38_88 or k141_48_76 or k141_5_19

41. Glycerol-3-phosphate : phosphate antiporter (GLYC3Pt6)
   Glycerol 3-phosphate [extracellular space] + Phosphate [cytosol] → Glycerol 3-phosphate [cytosol] + Phosphate [extracellular space]
   Genes: k141_30_118

42. Glycine transport via ABC system (GLYabcpp)
   ATP [cytosol] + Glycine [periplasm] + H2O [cytosol] → ADP [cytosol] + Glycine [cytosol] + H+ [cytosol] + Phosphate [cytosol]
   Genes: k141_34_161 or k141_5_19

43. Glutathione transport (GTHRDt2_1)
   ATP [cytosol] + Reduced glutathione [extracellular space] + H2O [cytosol] → ADP [cytosol] + Reduced glutathione [cytosol] + H+ [cytosol] + Phosphate [cytosol]
   Genes: k141_24_202 or k141_34_161

44. H2s transport (diffusion) (H2St1)
   Hydrogen sulfide [cytosol] ⇌ Hydrogen sulfide [extracellular space]
   Genes: none (spontaneous)

45. Hexadecanoate transport via proton symport (HDCAt2pp)
   H+ [periplasm] + Hexadecanoate (n-C16:0) [periplasm] → H+ [cytosol] + Hexadecanoate (n-C16:0) [cytosol]

46. L-histidine transport via ABC system (HISabc), EC 3.6.3.21
   ATP [cytosol] + H2O [cytosol] + L-Histidine [extracellular space] → ADP [cytosol] + H+ [cytosol] + L-Histidine [cytosol] + Phosphate [cytosol]
   Genes: k141_30_114 or k141_43_414 or k141_48_8

47. L-isoleucine transport via ABC system (ILEabc)
   ATP [cytosol] + H2O [cytosol] + L-Isoleucine [extracellular space] → ADP [cytosol] + H+ [cytosol] + L-Isoleucine [cytosol] + Phosphate [cytosol]
   Genes: k141_43_414 or k141_48_8 or k141_5_19

48. Myo-Inositol transport (transport mechanism unknown - evidence from biolog data) (INOST_Et)
   Myo-Inositol [extracellular space] ⇌ Myo-Inositol [cytosol]

49. Inositol transport in via ABC transport (INSTabc)
   ATP [cytosol] + H2O [cytosol] + Myo-Inositol [extracellular space] → ADP [cytosol] + H+ [cytosol] + Myo-Inositol [cytosol] + Phosphate [cytosol]
   Genes: k141_48_8

50. Inositol transport in via proton symport (INSTt2)
   H+ [extracellular space] + Myo-Inositol [extracellular space] → H+ [cytosol] + Myo-Inositol [cytosol]
   Genes: k141_43_125

51. Potassium ABC transporter (Kabc), EC 3.6.3.10, 3.6.3.12
   ATP [cytosol] + H2O [cytosol] + Potassium [extracellular space] → ADP [cytosol] + H+ [cytosol] + Potassium [cytosol] + Phosphate [cytosol]
   Genes: k141_43_117 or k141_43_118 or (k141_43_117 and k141_43_118) or (k141_43_117 and k141_43_118 and k141_43_119)

52. L-leucine transport via ABC system (LEUabc)
   ATP [cytosol] + H2O [cytosol] + L-Leucine [extracellular space] → ADP [cytosol] + H+ [cytosol] + L-Leucine [cytosol] + Phosphate [cytosol]
   Genes: k141_43_414 or k141_48_8 or k141_5_19

53. L-leucine transport in via sodium symport (LEUt4rpp)
   L-Leucine [periplasm] + Sodium [periplasm] ⇌ L-Leucine [cytosol] + Sodium [cytosol]

54. Laminoribiose transport via ABC-transporter (LMN2abc)
   ATP [cytosol] + H2O [cytosol] + Laminaribiose [extracellular space] → ADP [cytosol] + H+ [cytosol] + Laminaribiose [cytosol] + Phosphate [cytosol]

55. Maltose transport via PEP:Pyr PTS (MALTpts)
   Maltose [extracellular space] + Phosphoenolpyruvate [cytosol] → Maltose 6'-phosphate [cytosol] + Pyruvate [cytosol]
   Genes: k141_54_62

56. Malate HNa lactate antiporter (MALt10)
   2 H+ [extracellular space] + L-Lactate [cytosol] + L-Malate [extracellular space] + Sodium [cytosol] → 2 H+ [cytosol] + L-Lactate [extracellular space] + L-Malate [cytosol] + Sodium [extracellular space]
   Genes: k141_17_80

57. Mannotriose transport via ABC transporter (MANTRabc)
   ATP [cytosol] + H2O [cytosol] + Mannotriose (beta-1,4) [extracellular space] → ADP [cytosol] + H+ [cytosol] + Mannotriose (beta-1,4) [cytosol] + Phosphate [cytosol]

58. D-mannose transport via PEP:Pyr PTS (MANpts)
   D-Mannose [extracellular space] + Phosphoenolpyruvate [cytosol] → D-Mannose 6-phosphate [cytosol] + Pyruvate [cytosol]
   Genes: k141_54_62

59. D-methionine transport via ABC system (METDabc)
   ATP [cytosol] + H2O [cytosol] + D-Methionine [extracellular space] → ADP [cytosol] + H+ [cytosol] + D-Methionine [cytosol] + Phosphate [cytosol]
   Genes: k141_24_202 or k141_34_161 or k141_48_193

60. L methionine S oxide transport via ABC system (METSabc)
   ATP [cytosol] + H2O [cytosol] + L Methionine S oxide [extracellular space] → ADP [cytosol] + H+ [cytosol] + L Methionine S oxide [cytosol] + Phosphate [cytosol]
   Genes: k141_24_202 or k141_48_193

61. L-methionine transport via ABC system (METabc)
   ATP [cytosol] + H2O [cytosol] + L-Methionine [extracellular space] → ADP [cytosol] + H+ [cytosol] + L-Methionine [cytosol] + Phosphate [cytosol]
   Genes: k141_24_202 or k141_34_161 or k141_43_414 or k141_48_193 or k141_48_8

62. Magnesium transport in/out via permease (no H+) (MGt5)
   Magnesium [cytosol] ⇌ Magnesium [extracellular space]
   Genes: k141_48_33 or k141_48_445 or k141_5_86

63. Mannitol transport via PEP:Pyr PTS (MNLpts)
   D-Mannitol [extracellular space] + Phosphoenolpyruvate [cytosol] → D-Mannitol 1-phosphate [cytosol] + Pyruvate [cytosol]
   Genes: k141_54_60 or (k141_54_60 and k141_54_62)

64. Methanesulfonate transport via ABC system (MSO3abc)
   ATP [cytosol] + H2O [cytosol] + Methanesulfonate [extracellular space] → ADP [cytosol] + H+ [cytosol] + Methanesulfonate [cytosol] + Phosphate [cytosol]
   Genes: k141_16_46

65. NADH: quinone oxidoreductas, NQR-type (NADHNQR)
   4 H+ [cytosol] + Sodium [cytosol] + NADH [cytosol] + Ubiquinone-8 [cytosol] → 3 H+ [periplasm] + Sodium [periplasm] + NAD+ [cytosol] + Ubiquinol-8 [cytosol]
   Genes: k141_24_47 and k141_24_48 and k141_24_49 and k141_24_51

66. Sodium proton antiporter (H:NA is 2) (NAt3_2)
   2 H+ [extracellular space] + Sodium [cytosol] → 2 H+ [cytosol] + Sodium [extracellular space]
   Genes: k141_14_42 or k141_43_384 or (k141_14_42 and k141_17_80)

67. Octadecanoate transport via proton symport (OCDCAt2pp)
   H+ [periplasm] + Octadecanoate (n-C18:0) [periplasm] → H+ [cytosol] + Octadecanoate (n-C18:0) [cytosol]

68. Octadecenoate transport via proton symport (OCDCEAt2pp)
   H+ [periplasm] + Octadecenoate (n-C18:1) [periplasm] → H+ [cytosol] + Octadecenoate (n-C18:1) [cytosol]

69. OXAt_1
   Oxalate [extracellular space] ⇌ Oxalate [cytosol]

70. Inorganic diphosphatase (sodium translocation) (PPANA)
   H2O [cytosol] + Sodium [cytosol] + Diphosphate [cytosol] → H+ [cytosol] + Sodium [extracellular space] + 2 Phosphate [cytosol]
   Genes: k141_24_46

71. Propanoyl phosphate transport (transport mechanism unknown - evidence from biolog data) (PPAP_Et)
   Propanoyl phosphate [extracellular space] ⇌ Propanoyl phosphate [cytosol]

72. L-proline transport via ABC system (PROabc)
   ATP [cytosol] + H2O [cytosol] + L-Proline [extracellular space] → ADP [cytosol] + H+ [cytosol] + Phosphate [cytosol] + L-Proline [cytosol]
   Genes: k141_30_110 or k141_38_88 or k141_43_414 or k141_48_8 or k141_5_19

73. Putrescine transport via ABC system (PTRCabc), EC 3.6.3.31
   ATP [cytosol] + H2O [cytosol] + Putrescine [extracellular space] → ADP [cytosol] + H+ [cytosol] + Phosphate [cytosol] + Putrescine [cytosol]
   Genes: k141_24_202 or k141_24_79 or k141_30_110 or k141_54_34

74. Raffinose transport in via proton symport (RAFFINt2)
   H+ [extracellular space] + Raffinose [extracellular space] → H+ [cytosol] + Raffinose [cytosol]

75. L-serine transport via ABC system (periplasm) (SERabcpp)
   ATP [cytosol] + H2O [cytosol] + L-Serine [periplasm] → ADP [cytosol] + H+ [cytosol] + Phosphate [cytosol] + L-Serine [cytosol]
   Genes: k141_5_19

76. Siderophore Mediated Iron Acquisition: Staphyloferrin B transport via ABC (SMIA2abc)
   ATP [cytosol] + H2O [cytosol] + Iron bound extracellular staphyloferrin A [extracellular space] → ADP [cytosol] + Fe2+ [cytosol] + H+ [cytosol] + Phosphate [cytosol] + Staphyloferrin A [cytosol]
   Genes: k141_43_274

77. Siderophore Mediated Iron Acquisition: Staphyloferrin A export (SMIA1Eabc)
   ATP [cytosol] + H2O [cytosol] + Staphyloferrin A [cytosol] → ADP [cytosol] + H+ [cytosol] + Phosphate [cytosol] + Staphyloferrin A [extracellular space]
   Genes: k141_43_274

78. Sulfate transport in via proton symport (SO4t2)
   H+ [extracellular space] + Sulfate [extracellular space] → H+ [cytosol] + Sulfate [cytosol]
   Genes: k141_14_55

79. Spermidine transport via ABC system (SPMDabc), EC 3.6.3.31
   ATP [cytosol] + H2O [cytosol] + Spermidine [extracellular space] → ADP [cytosol] + H+ [cytosol] + Phosphate [cytosol] + Spermidine [cytosol]
   Genes: k141_24_202 or k141_24_79

80. Sucrose transport via PEP:Pyr PTS (SUCpts)
   Phosphoenolpyruvate [cytosol] + Sucrose [extracellular space] → Pyruvate [cytosol] + Sucrose 6-phosphate [cytosol]
   Genes: k141_54_62

81. Sulfate transport via ABC system (SULabc), EC 3.6.3.25
   ATP [cytosol] + H2O [cytosol] + Sulfate [extracellular space] → ADP [cytosol] + H+ [cytosol] + Phosphate [cytosol] + Sulfate [cytosol]
   Genes: k141_14_55 or k141_24_202 or k141_43_414 or (k141_14_55 and k141_43_414)

82. D-tartrate transport (transport mechanism unknown - evidence from biolog data) (TARTR_D_Et)
   D-tartrate [extracellular space] ⇌ D-tartrate [cytosol]

83. Thiamine transport via ABC system (THMabc)
   ATP [cytosol] + H2O [cytosol] + Thiamin [extracellular space] → ADP [cytosol] + H+ [cytosol] + Phosphate [cytosol] + Thiamin [cytosol]
   Genes: k141_16_180

84. Trehalose transport via PEP:Pyr PTS (TREpts), EC 2.7.1.69
   Phosphoenolpyruvate [cytosol] + Trehalose [extracellular space] → Pyruvate [cytosol] + Alpha,alpha'-Trehalose 6-phosphate [cytosol]
   Genes: k141_54_62

85. Thiosulfate transport via ABC system (TSULabc), EC 3.6.3.25
   ATP [cytosol] + H2O [cytosol] + Thiosulfate [extracellular space] → ADP [cytosol] + H+ [cytosol] + Phosphate [cytosol] + Thiosulfate [cytosol]
   Genes: k141_14_55 and k141_43_414

86. L-valine transport via ABC system (VALabc)
   ATP [cytosol] + H2O [cytosol] + L-Valine [extracellular space] → ADP [cytosol] + H+ [cytosol] + Phosphate [cytosol] + L-Valine [cytosol]
   Genes: k141_43_414 or k141_48_8 or k141_5_19

87. Xylotriose ABC transport (XYL3abc)
   ATP [cytosol] + H2O [cytosol] + Xylotriose [extracellular space] → ADP [cytosol] + H+ [cytosol] + Phosphate [cytosol] + Xylotriose [cytosol]

88. Oligo-xylan ABC transport (XYLANabc)
   ATP [cytosol] + H2O [cytosol] + Xylan (4 backbone units, 1 glcur side chain) [extracellular space] → ADP [cytosol] + H+ [cytosol] + Phosphate [cytosol] + Xylan (4 backbone units, 1 glcur side chain) [cytosol]

89. Xylobiose ABC transport (XYLBabc)
   ATP [cytosol] + H2O [cytosol] + Xylobiose [extracellular space] → ADP [cytosol] + H+ [cytosol] + Phosphate [cytosol] + Xylobiose [cytosol]

90. D-xylose transport via ABC system (XYLabc)
   ATP [cytosol] + H2O [cytosol] + D-Xylose [extracellular space] → ADP [cytosol] + H+ [cytosol] + Phosphate [cytosol] + D-Xylose [cytosol]
   Genes: k141_48_193

91. D-xylose transport in via proton symport (XYLt2)
   H+ [extracellular space] + D-Xylose [extracellular space] → H+ [cytosol] + D-Xylose [cytosol]
   Genes: k141_35_19 or k141_43_125

92. Facilitated diffusion (r0963)
   Folate [extracellular space] → Folate [cytosol]

93. Acetoin transport via ABC system (ACTNabc)
   R Acetoin [extracellular space] + ATP [cytosol] + H2O [cytosol] → R Acetoin [cytosol] + ADP [cytosol] + H+ [cytosol] + Phosphate [cytosol]
   Genes: k141_48_8 or (k141_34_163 and k141_38_88 and k141_48_8)

94. Acetoin efflux  via ABC system (ACTNabc1)
   R Acetoin [cytosol] + ATP [cytosol] + H2O [cytosol] → R Acetoin [extracellular space] + ADP [cytosol] + H+ [cytosol] + Phosphate [cytosol]
   Genes: k141_34_163 and k141_38_88 and k141_48_8

95. Cobalt (Co+2) transport via diffusion (extracellular to cytoplasm) (COBALTt5)
   Co2+ [cytosol] ⇌ Co2+ [extracellular space]
   Genes: k141_48_33 or k141_48_445

96. Cobalt transport via ABC system (COabc)
   ATP [cytosol] + Co2+ [extracellular space] + H2O [cytosol] → ADP [cytosol] + Co2+ [cytosol] + H+ [cytosol] + Phosphate [cytosol]
   Genes: k141_16_46

97. Copper transport via ABC system (Cuabc), EC 3.6.3.4
   ATP [cytosol] + Copper [extracellular space] + H2O [cytosol] → ADP [cytosol] + Copper [cytosol] + H+ [cytosol] + Phosphate [cytosol]
   Genes: k141_43_118

98. Copper export via ATPase (Cut1), EC 3.6.3.4
   ATP [cytosol] + Copper [cytosol] + H2O [cytosol] → ADP [cytosol] + Copper [extracellular space] + H+ [cytosol] + Phosphate [cytosol]
   Genes: k141_38_93 or k141_43_118 or (k141_38_93 and k141_43_118)

99. Manganese transport via ABC system (MNabc), EC 3.6.3.35
   ATP [cytosol] + H2O [cytosol] + Manganese [extracellular space] → ADP [cytosol] + H+ [cytosol] + Manganese [cytosol] + Phosphate [cytosol]
   Genes: k141_16_203 or k141_42_12 or (k141_16_143 and k141_24_79) or (k141_16_143 and k141_16_202 and k141_24_79)

100. Mn2t
   2 H+ [extracellular space] + Manganese [cytosol] → 2 H+ [cytosol] + Manganese [extracellular space]
   Genes: k141_66_17

101. Manganese transport in via proton symport (MNt2)
   H+ [extracellular space] + Manganese [extracellular space] → H+ [cytosol] + Manganese [cytosol]
   Genes: k141_66_17

102. Molybdate transport via ABC system (MOBDabc), EC 3.6.3.29
   ATP [cytosol] + H2O [cytosol] + Molybdate [extracellular space] → ADP [cytosol] + H+ [cytosol] + Molybdate [cytosol] + Phosphate [cytosol]
   Genes: k141_43_192 or k141_43_414 or k141_66_10

103. T06232b (MOBDabc_rev), EC 3.6.3.29
   ATP [cytosol] + H2O [cytosol] + Molybdate [cytosol] → ADP [cytosol] + H+ [cytosol] + Molybdate [extracellular space] + Phosphate [cytosol]
   Genes: k141_66_10

104. Nickel transport via ABC system (NIabc), EC 3.6.3.24
   ATP [cytosol] + H2O [cytosol] + Nickel [extracellular space] → ADP [cytosol] + H+ [cytosol] + Nickel [cytosol] + Phosphate [cytosol]
   Genes: k141_34_161

105. Nickel transport in/out via permease(noH+) (NIt5)
   Nickel [cytosol] ⇌ Nickel [extracellular space]
   Genes: k141_48_33

106. Zinc transport out via antiport (ZN2t4)
   H+ [extracellular space] + Potassium [extracellular space] + Zinc [cytosol] → H+ [cytosol] + Potassium [cytosol] + Zinc [extracellular space]
   Genes: k141_38_34

107. Zinc transport via ABC system (ZNabc), EC 3.6.3.5
   ATP [cytosol] + H2O [cytosol] + Zinc [extracellular space] → ADP [cytosol] + H+ [cytosol] + Phosphate [cytosol] + Zinc [cytosol]
   Genes: k141_16_143 or k141_16_203 or (k141_16_143 and k141_16_203) or (k141_16_143 and k141_16_202 and k141_24_79)